Riboflavin metabolism in Streptococcus sp. HSISS2
Subsystem of 1316411.3 (emmamglass/PATHGENN), a genome-scale metabolic model of Streptococcus sp. HSISS2. It holds 4 reactions and 11 genes.
The model file names no subsystems; reactions are grouped by the subsystem or pathway that their identifiers have in BiGG, VMH, KEGG or MetaCyc, so a group may be only a fragment of its pathway.
The model names genes by KEGG entries, such as stf:Ssal_01859. These are probably homologs, not this organism's own genes.

- 5-Amino-6--5-phosphoribitylaminouracil + H2O → 4--1-D-Ribitylamino-5-aminouracil + Phosphate in the cytosol. 5-amino-6-(5-phosphoribitylamino)uracil phosphatase (EC 3.1.3.-, 3.1.3.104), encoded by stf:Ssal_01859 or erm:EYR00_04730 or bthv:CQJ30_07105 or bcoh:BC6307_04420 or baq:BACAU_0363 or spat:A0O21_04235 or bson:S101395_04515 or bcir:C2I06_06820 or jpo:G7058_09715.
- H2O + FMN → Phosphate + H+ + Riboflavin in the cytosol. Fmn Hydrolase (EC 3.1.3.-, 3.1.3.102, 3.1.3.2), encoded by erm:EYR00_04730 or spat:A0O21_04235 or jpo:G7058_09715.
- ATP + Riboflavin ⇌ ADP + FMN in the cytosol. ATP:riboflavin 5'-phosphotransferase (EC 2.7.1.26), encoded by stj:SALIVA_1101 or sbr:SY1_23010.
- ATP + FMN → PPi + FAD in the cytosol. ATP:FMN adenylyltransferase (EC 2.7.7.2), encoded by stj:SALIVA_1101 or sbr:SY1_23010.

Genes: stf:Ssal_01859, erm:EYR00_04730, bthv:CQJ30_07105, bcoh:BC6307_04420, baq:BACAU_0363, spat:A0O21_04235, bson:S101395_04515, bcir:C2I06_06820, jpo:G7058_09715, stj:SALIVA_1101, sbr:SY1_23010